modelPP_Amylase (edkerk/pcSecYeastSpecies): Reactions with no subsystem (part 91 of 129)
Organism: Komagataella phaffii GS115
18092 reactions and 849 genes.

15427. r_PAS_chr1-4_0479_peptide_translation
   2310 H2O + 1155 ATP + 1155 GTP + 21 L-Tyrosyl-tRNA(Tyr) + 57 L-Alanyl-tRNA(Ala) + 23 L-Arginyl-tRNA(Arg) + 15 L-Asparaginyl-tRNA(Asn) + 10 L-Cysteinyl-tRNA(Cys) + 12 L-Glutaminyl-tRNA(Gln) + 47 Glycyl-tRNA(Gly) + 8 L-Histidyl-tRNA(His) + 42 L-Isoleucyl-tRNA(Ile) + 64 L-Leucyl-tRNA(Leu) + 23 L-Lysine-tRNA (Lys) + 17 L-Methionyl-tRNA (Met) + 38 L-Phenylalanyl-tRNA(Phe) + 23 L-Prolyl-tRNA(Pro) + 48 L-Seryl-tRNA(Ser) + 28 L-Threonyl-tRNA(Thr) + 13 L-Tryptophanyl-tRNA(Trp) + 49 L-Valyl-tRNA(Val) + 16 L-Aspartyl-tRNA(Asp) + 23 L-Glutamyl-tRNA(Glu) -> 2310 H+ + 2310 Phosphate + 1155 ADP + 1155 GDP + 21 tRNA(Tyr) + 57 tRNA(Ala) + 23 tRNA(Arg) + 15 tRNA(Asn) + 10 tRNA(Cys) + 12 tRNA(Gln) + 47 tRNA(Gly) + 8 tRNA(His) + 42 tRNA(Ile) + 64 tRNA(Leu) + 23 tRNA(Lys) + 17 tRNA(Met) + 38 tRNA(Phe) + 23 tRNA(Pro) + 48 tRNA(Ser) + 28 tRNA(Thr) + 13 tRNA(Trp) + 49 tRNA(Val) + 16 tRNA(Asp) + 23 tRNA (Glu) + PAS_chr1-4_0479_peptide  (cytoplasm)

15428. r_PAS_chr1-4_0487_peptide_translation
   714 H2O + 357 ATP + 357 GTP + 11 L-Tyrosyl-tRNA(Tyr) + 18 L-Alanyl-tRNA(Ala) + 11 L-Arginyl-tRNA(Arg) + 4 L-Asparaginyl-tRNA(Asn) + L-Cysteinyl-tRNA(Cys) + 7 L-Glutaminyl-tRNA(Gln) + 14 Glycyl-tRNA(Gly) + 5 L-Histidyl-tRNA(His) + 10 L-Isoleucyl-tRNA(Ile) + 23 L-Leucyl-tRNA(Leu) + 6 L-Lysine-tRNA (Lys) + 2 L-Methionyl-tRNA (Met) + 8 L-Phenylalanyl-tRNA(Phe) + 7 L-Prolyl-tRNA(Pro) + 14 L-Seryl-tRNA(Ser) + 12 L-Threonyl-tRNA(Thr) + 2 L-Tryptophanyl-tRNA(Trp) + 14 L-Valyl-tRNA(Val) + 4 L-Aspartyl-tRNA(Asp) + 5 L-Glutamyl-tRNA(Glu) -> 714 H+ + 714 Phosphate + 357 ADP + 357 GDP + 11 tRNA(Tyr) + 18 tRNA(Ala) + 11 tRNA(Arg) + 4 tRNA(Asn) + tRNA(Cys) + 7 tRNA(Gln) + 14 tRNA(Gly) + 5 tRNA(His) + 10 tRNA(Ile) + 23 tRNA(Leu) + 6 tRNA(Lys) + 2 tRNA(Met) + 8 tRNA(Phe) + 7 tRNA(Pro) + 14 tRNA(Ser) + 12 tRNA(Thr) + 2 tRNA(Trp) + 14 tRNA(Val) + 4 tRNA(Asp) + 5 tRNA (Glu) + PAS_chr1-4_0487_peptide  (cytoplasm)

15429. r_PAS_chr1-4_0489_peptide_translation
   1582 H2O + 791 ATP + 791 GTP + 14 L-Tyrosyl-tRNA(Tyr) + 37 L-Alanyl-tRNA(Ala) + 14 L-Arginyl-tRNA(Arg) + 17 L-Asparaginyl-tRNA(Asn) + L-Cysteinyl-tRNA(Cys) + 13 L-Glutaminyl-tRNA(Gln) + 31 Glycyl-tRNA(Gly) + 14 L-Histidyl-tRNA(His) + 24 L-Isoleucyl-tRNA(Ile) + 37 L-Leucyl-tRNA(Leu) + 20 L-Lysine-tRNA (Lys) + 5 L-Methionyl-tRNA (Met) + 16 L-Phenylalanyl-tRNA(Phe) + 15 L-Prolyl-tRNA(Pro) + 38 L-Seryl-tRNA(Ser) + 25 L-Threonyl-tRNA(Thr) + 2 L-Tryptophanyl-tRNA(Trp) + 29 L-Valyl-tRNA(Val) + 18 L-Aspartyl-tRNA(Asp) + 25 L-Glutamyl-tRNA(Glu) -> 1582 H+ + 1582 Phosphate + 791 ADP + 791 GDP + 14 tRNA(Tyr) + 37 tRNA(Ala) + 14 tRNA(Arg) + 17 tRNA(Asn) + tRNA(Cys) + 13 tRNA(Gln) + 31 tRNA(Gly) + 14 tRNA(His) + 24 tRNA(Ile) + 37 tRNA(Leu) + 20 tRNA(Lys) + 5 tRNA(Met) + 16 tRNA(Phe) + 15 tRNA(Pro) + 38 tRNA(Ser) + 25 tRNA(Thr) + 2 tRNA(Trp) + 29 tRNA(Val) + 18 tRNA(Asp) + 25 tRNA (Glu) + PAS_chr1-4_0489_peptide  (cytoplasm)

15430. r_PAS_chr1-4_0496_peptide_translation
   1982 H2O + 991 ATP + 991 GTP + 17 L-Tyrosyl-tRNA(Tyr) + 26 L-Alanyl-tRNA(Ala) + 20 L-Arginyl-tRNA(Arg) + 32 L-Asparaginyl-tRNA(Asn) + 4 L-Cysteinyl-tRNA(Cys) + 26 L-Glutaminyl-tRNA(Gln) + 31 Glycyl-tRNA(Gly) + 6 L-Histidyl-tRNA(His) + 26 L-Isoleucyl-tRNA(Ile) + 55 L-Leucyl-tRNA(Leu) + 33 L-Lysine-tRNA (Lys) + 6 L-Methionyl-tRNA (Met) + 25 L-Phenylalanyl-tRNA(Phe) + 21 L-Prolyl-tRNA(Pro) + 41 L-Seryl-tRNA(Ser) + 22 L-Threonyl-tRNA(Thr) + 6 L-Tryptophanyl-tRNA(Trp) + 33 L-Valyl-tRNA(Val) + 23 L-Aspartyl-tRNA(Asp) + 42 L-Glutamyl-tRNA(Glu) -> 1982 H+ + 1982 Phosphate + 991 ADP + 991 GDP + 17 tRNA(Tyr) + 26 tRNA(Ala) + 20 tRNA(Arg) + 32 tRNA(Asn) + 4 tRNA(Cys) + 26 tRNA(Gln) + 31 tRNA(Gly) + 6 tRNA(His) + 26 tRNA(Ile) + 55 tRNA(Leu) + 33 tRNA(Lys) + 6 tRNA(Met) + 25 tRNA(Phe) + 21 tRNA(Pro) + 41 tRNA(Ser) + 22 tRNA(Thr) + 6 tRNA(Trp) + 33 tRNA(Val) + 23 tRNA(Asp) + 42 tRNA (Glu) + PAS_chr1-4_0496_peptide  (cytoplasm)

15431. r_PAS_chr1-4_0514_peptide_translation
   3050 H2O + 1525 ATP + 1525 GTP + 26 L-Tyrosyl-tRNA(Tyr) + 43 L-Alanyl-tRNA(Ala) + 34 L-Arginyl-tRNA(Arg) + 51 L-Asparaginyl-tRNA(Asn) + 5 L-Cysteinyl-tRNA(Cys) + 46 L-Glutaminyl-tRNA(Gln) + 35 Glycyl-tRNA(Gly) + 14 L-Histidyl-tRNA(His) + 46 L-Isoleucyl-tRNA(Ile) + 68 L-Leucyl-tRNA(Leu) + 65 L-Lysine-tRNA (Lys) + 10 L-Methionyl-tRNA (Met) + 37 L-Phenylalanyl-tRNA(Phe) + 26 L-Prolyl-tRNA(Pro) + 58 L-Seryl-tRNA(Ser) + 39 L-Threonyl-tRNA(Thr) + 15 L-Tryptophanyl-tRNA(Trp) + 40 L-Valyl-tRNA(Val) + 51 L-Aspartyl-tRNA(Asp) + 53 L-Glutamyl-tRNA(Glu) -> 3050 H+ + 3050 Phosphate + 1525 ADP + 1525 GDP + 26 tRNA(Tyr) + 43 tRNA(Ala) + 34 tRNA(Arg) + 51 tRNA(Asn) + 5 tRNA(Cys) + 46 tRNA(Gln) + 35 tRNA(Gly) + 14 tRNA(His) + 46 tRNA(Ile) + 68 tRNA(Leu) + 65 tRNA(Lys) + 10 tRNA(Met) + 37 tRNA(Phe) + 26 tRNA(Pro) + 58 tRNA(Ser) + 39 tRNA(Thr) + 15 tRNA(Trp) + 40 tRNA(Val) + 51 tRNA(Asp) + 53 tRNA (Glu) + PAS_chr1-4_0514_peptide  (cytoplasm)

15432. r_PAS_chr1-4_0519_peptide_translation
   2042 H2O + 1021 ATP + 1021 GTP + 19 L-Tyrosyl-tRNA(Tyr) + 35 L-Alanyl-tRNA(Ala) + 26 L-Arginyl-tRNA(Arg) + 39 L-Asparaginyl-tRNA(Asn) + 5 L-Cysteinyl-tRNA(Cys) + 25 L-Glutaminyl-tRNA(Gln) + 10 Glycyl-tRNA(Gly) + 12 L-Histidyl-tRNA(His) + 17 L-Isoleucyl-tRNA(Ile) + 37 L-Leucyl-tRNA(Leu) + 46 L-Lysine-tRNA (Lys) + 9 L-Methionyl-tRNA (Met) + 18 L-Phenylalanyl-tRNA(Phe) + 21 L-Prolyl-tRNA(Pro) + 44 L-Seryl-tRNA(Ser) + 23 L-Threonyl-tRNA(Thr) + 5 L-Tryptophanyl-tRNA(Trp) + 15 L-Valyl-tRNA(Val) + 39 L-Aspartyl-tRNA(Asp) + 65 L-Glutamyl-tRNA(Glu) -> 2042 H+ + 2042 Phosphate + 1021 ADP + 1021 GDP + 19 tRNA(Tyr) + 35 tRNA(Ala) + 26 tRNA(Arg) + 39 tRNA(Asn) + 5 tRNA(Cys) + 25 tRNA(Gln) + 10 tRNA(Gly) + 12 tRNA(His) + 17 tRNA(Ile) + 37 tRNA(Leu) + 46 tRNA(Lys) + 9 tRNA(Met) + 18 tRNA(Phe) + 21 tRNA(Pro) + 44 tRNA(Ser) + 23 tRNA(Thr) + 5 tRNA(Trp) + 15 tRNA(Val) + 39 tRNA(Asp) + 65 tRNA (Glu) + PAS_chr1-4_0519_peptide  (cytoplasm)

15433. r_PAS_chr1-4_0524_peptide_translation
   1910 H2O + 955 ATP + 955 GTP + 16 L-Tyrosyl-tRNA(Tyr) + 26 L-Alanyl-tRNA(Ala) + 12 L-Arginyl-tRNA(Arg) + 25 L-Asparaginyl-tRNA(Asn) + 9 L-Cysteinyl-tRNA(Cys) + 18 L-Glutaminyl-tRNA(Gln) + 31 Glycyl-tRNA(Gly) + 17 L-Histidyl-tRNA(His) + 31 L-Isoleucyl-tRNA(Ile) + 47 L-Leucyl-tRNA(Leu) + 32 L-Lysine-tRNA (Lys) + 7 L-Methionyl-tRNA (Met) + 23 L-Phenylalanyl-tRNA(Phe) + 16 L-Prolyl-tRNA(Pro) + 36 L-Seryl-tRNA(Ser) + 35 L-Threonyl-tRNA(Thr) + 6 L-Tryptophanyl-tRNA(Trp) + 29 L-Valyl-tRNA(Val) + 28 L-Aspartyl-tRNA(Asp) + 33 L-Glutamyl-tRNA(Glu) -> 1910 H+ + 1910 Phosphate + 955 ADP + 955 GDP + 16 tRNA(Tyr) + 26 tRNA(Ala) + 12 tRNA(Arg) + 25 tRNA(Asn) + 9 tRNA(Cys) + 18 tRNA(Gln) + 31 tRNA(Gly) + 17 tRNA(His) + 31 tRNA(Ile) + 47 tRNA(Leu) + 32 tRNA(Lys) + 7 tRNA(Met) + 23 tRNA(Phe) + 16 tRNA(Pro) + 36 tRNA(Ser) + 35 tRNA(Thr) + 6 tRNA(Trp) + 29 tRNA(Val) + 28 tRNA(Asp) + 33 tRNA (Glu) + PAS_chr1-4_0524_peptide  (cytoplasm)

15434. r_PAS_chr1-4_0534_peptide_translation
   3526 H2O + 1763 ATP + 1763 GTP + 26 L-Tyrosyl-tRNA(Tyr) + 48 L-Alanyl-tRNA(Ala) + 32 L-Arginyl-tRNA(Arg) + 38 L-Asparaginyl-tRNA(Asn) + 11 L-Cysteinyl-tRNA(Cys) + 24 L-Glutaminyl-tRNA(Gln) + 58 Glycyl-tRNA(Gly) + 19 L-Histidyl-tRNA(His) + 55 L-Isoleucyl-tRNA(Ile) + 76 L-Leucyl-tRNA(Leu) + 76 L-Lysine-tRNA (Lys) + 26 L-Methionyl-tRNA (Met) + 34 L-Phenylalanyl-tRNA(Phe) + 49 L-Prolyl-tRNA(Pro) + 59 L-Seryl-tRNA(Ser) + 49 L-Threonyl-tRNA(Thr) + 20 L-Tryptophanyl-tRNA(Trp) + 63 L-Valyl-tRNA(Val) + 61 L-Aspartyl-tRNA(Asp) + 57 L-Glutamyl-tRNA(Glu) -> 3526 H+ + 3526 Phosphate + 1763 ADP + 1763 GDP + 26 tRNA(Tyr) + 48 tRNA(Ala) + 32 tRNA(Arg) + 38 tRNA(Asn) + 11 tRNA(Cys) + 24 tRNA(Gln) + 58 tRNA(Gly) + 19 tRNA(His) + 55 tRNA(Ile) + 76 tRNA(Leu) + 76 tRNA(Lys) + 26 tRNA(Met) + 34 tRNA(Phe) + 49 tRNA(Pro) + 59 tRNA(Ser) + 49 tRNA(Thr) + 20 tRNA(Trp) + 63 tRNA(Val) + 61 tRNA(Asp) + 57 tRNA (Glu) + PAS_chr1-4_0534_peptide  (cytoplasm)

15435. r_PAS_chr1-4_0538_peptide_translation
   2818 H2O + 1409 ATP + 1409 GTP + 28 L-Tyrosyl-tRNA(Tyr) + 62 L-Alanyl-tRNA(Ala) + 31 L-Arginyl-tRNA(Arg) + 33 L-Asparaginyl-tRNA(Asn) + 9 L-Cysteinyl-tRNA(Cys) + 35 L-Glutaminyl-tRNA(Gln) + 48 Glycyl-tRNA(Gly) + 13 L-Histidyl-tRNA(His) + 48 L-Isoleucyl-tRNA(Ile) + 71 L-Leucyl-tRNA(Leu) + 51 L-Lysine-tRNA (Lys) + 14 L-Methionyl-tRNA (Met) + 32 L-Phenylalanyl-tRNA(Phe) + 15 L-Prolyl-tRNA(Pro) + 53 L-Seryl-tRNA(Ser) + 35 L-Threonyl-tRNA(Thr) + 8 L-Tryptophanyl-tRNA(Trp) + 40 L-Valyl-tRNA(Val) + 41 L-Aspartyl-tRNA(Asp) + 37 L-Glutamyl-tRNA(Glu) -> 2818 H+ + 2818 Phosphate + 1409 ADP + 1409 GDP + 28 tRNA(Tyr) + 62 tRNA(Ala) + 31 tRNA(Arg) + 33 tRNA(Asn) + 9 tRNA(Cys) + 35 tRNA(Gln) + 48 tRNA(Gly) + 13 tRNA(His) + 48 tRNA(Ile) + 71 tRNA(Leu) + 51 tRNA(Lys) + 14 tRNA(Met) + 32 tRNA(Phe) + 15 tRNA(Pro) + 53 tRNA(Ser) + 35 tRNA(Thr) + 8 tRNA(Trp) + 40 tRNA(Val) + 41 tRNA(Asp) + 37 tRNA (Glu) + PAS_chr1-4_0538_peptide  (cytoplasm)

15436. r_PAS_chr1-4_0545_peptide_translation
   1650 H2O + 825 ATP + 825 GTP + 16 L-Tyrosyl-tRNA(Tyr) + 31 L-Alanyl-tRNA(Ala) + 19 L-Arginyl-tRNA(Arg) + 26 L-Asparaginyl-tRNA(Asn) + 6 L-Cysteinyl-tRNA(Cys) + 18 L-Glutaminyl-tRNA(Gln) + 24 Glycyl-tRNA(Gly) + 4 L-Histidyl-tRNA(His) + 37 L-Isoleucyl-tRNA(Ile) + 35 L-Leucyl-tRNA(Leu) + 23 L-Lysine-tRNA (Lys) + 5 L-Methionyl-tRNA (Met) + 15 L-Phenylalanyl-tRNA(Phe) + 16 L-Prolyl-tRNA(Pro) + 31 L-Seryl-tRNA(Ser) + 27 L-Threonyl-tRNA(Thr) + 3 L-Tryptophanyl-tRNA(Trp) + 29 L-Valyl-tRNA(Val) + 33 L-Aspartyl-tRNA(Asp) + 14 L-Glutamyl-tRNA(Glu) -> 1650 H+ + 1650 Phosphate + 825 ADP + 825 GDP + 16 tRNA(Tyr) + 31 tRNA(Ala) + 19 tRNA(Arg) + 26 tRNA(Asn) + 6 tRNA(Cys) + 18 tRNA(Gln) + 24 tRNA(Gly) + 4 tRNA(His) + 37 tRNA(Ile) + 35 tRNA(Leu) + 23 tRNA(Lys) + 5 tRNA(Met) + 15 tRNA(Phe) + 16 tRNA(Pro) + 31 tRNA(Ser) + 27 tRNA(Thr) + 3 tRNA(Trp) + 29 tRNA(Val) + 33 tRNA(Asp) + 14 tRNA (Glu) + PAS_chr1-4_0545_peptide  (cytoplasm)

15437. r_PAS_chr1-4_0551_peptide_translation
   5398 H2O + 2699 ATP + 2699 GTP + 33 L-Tyrosyl-tRNA(Tyr) + 98 L-Alanyl-tRNA(Ala) + 61 L-Arginyl-tRNA(Arg) + 67 L-Asparaginyl-tRNA(Asn) + 15 L-Cysteinyl-tRNA(Cys) + 53 L-Glutaminyl-tRNA(Gln) + 111 Glycyl-tRNA(Gly) + 21 L-Histidyl-tRNA(His) + 82 L-Isoleucyl-tRNA(Ile) + 132 L-Leucyl-tRNA(Leu) + 62 L-Lysine-tRNA (Lys) + 29 L-Methionyl-tRNA (Met) + 55 L-Phenylalanyl-tRNA(Phe) + 63 L-Prolyl-tRNA(Pro) + 126 L-Seryl-tRNA(Ser) + 62 L-Threonyl-tRNA(Thr) + 16 L-Tryptophanyl-tRNA(Trp) + 92 L-Valyl-tRNA(Val) + 85 L-Aspartyl-tRNA(Asp) + 86 L-Glutamyl-tRNA(Glu) -> 5398 H+ + 5398 Phosphate + 2699 ADP + 2699 GDP + 33 tRNA(Tyr) + 98 tRNA(Ala) + 61 tRNA(Arg) + 67 tRNA(Asn) + 15 tRNA(Cys) + 53 tRNA(Gln) + 111 tRNA(Gly) + 21 tRNA(His) + 82 tRNA(Ile) + 132 tRNA(Leu) + 62 tRNA(Lys) + 29 tRNA(Met) + 55 tRNA(Phe) + 63 tRNA(Pro) + 126 tRNA(Ser) + 62 tRNA(Thr) + 16 tRNA(Trp) + 92 tRNA(Val) + 85 tRNA(Asp) + 86 tRNA (Glu) + PAS_chr1-4_0551_peptide  (cytoplasm)

15438. r_PAS_chr1-4_0558_peptide_translation
   1782 H2O + 891 ATP + 891 GTP + 19 L-Tyrosyl-tRNA(Tyr) + 19 L-Alanyl-tRNA(Ala) + 28 L-Arginyl-tRNA(Arg) + 20 L-Asparaginyl-tRNA(Asn) + 5 L-Cysteinyl-tRNA(Cys) + 15 L-Glutaminyl-tRNA(Gln) + 22 Glycyl-tRNA(Gly) + 12 L-Histidyl-tRNA(His) + 25 L-Isoleucyl-tRNA(Ile) + 35 L-Leucyl-tRNA(Leu) + 22 L-Lysine-tRNA (Lys) + 8 L-Methionyl-tRNA (Met) + 23 L-Phenylalanyl-tRNA(Phe) + 22 L-Prolyl-tRNA(Pro) + 34 L-Seryl-tRNA(Ser) + 34 L-Threonyl-tRNA(Thr) + 10 L-Tryptophanyl-tRNA(Trp) + 31 L-Valyl-tRNA(Val) + 29 L-Aspartyl-tRNA(Asp) + 32 L-Glutamyl-tRNA(Glu) -> 1782 H+ + 1782 Phosphate + 891 ADP + 891 GDP + 19 tRNA(Tyr) + 19 tRNA(Ala) + 28 tRNA(Arg) + 20 tRNA(Asn) + 5 tRNA(Cys) + 15 tRNA(Gln) + 22 tRNA(Gly) + 12 tRNA(His) + 25 tRNA(Ile) + 35 tRNA(Leu) + 22 tRNA(Lys) + 8 tRNA(Met) + 23 tRNA(Phe) + 22 tRNA(Pro) + 34 tRNA(Ser) + 34 tRNA(Thr) + 10 tRNA(Trp) + 31 tRNA(Val) + 29 tRNA(Asp) + 32 tRNA (Glu) + PAS_chr1-4_0558_peptide  (cytoplasm)

15439. r_PAS_chr1-4_0561_peptide_translation
   1990 H2O + 995 ATP + 995 GTP + 19 L-Tyrosyl-tRNA(Tyr) + 36 L-Alanyl-tRNA(Ala) + 20 L-Arginyl-tRNA(Arg) + 18 L-Asparaginyl-tRNA(Asn) + 6 L-Cysteinyl-tRNA(Cys) + 22 L-Glutaminyl-tRNA(Gln) + 38 Glycyl-tRNA(Gly) + 9 L-Histidyl-tRNA(His) + 34 L-Isoleucyl-tRNA(Ile) + 53 L-Leucyl-tRNA(Leu) + 36 L-Lysine-tRNA (Lys) + 10 L-Methionyl-tRNA (Met) + 21 L-Phenylalanyl-tRNA(Phe) + 27 L-Prolyl-tRNA(Pro) + 24 L-Seryl-tRNA(Ser) + 26 L-Threonyl-tRNA(Thr) + 3 L-Tryptophanyl-tRNA(Trp) + 28 L-Valyl-tRNA(Val) + 28 L-Aspartyl-tRNA(Asp) + 39 L-Glutamyl-tRNA(Glu) -> 1990 H+ + 1990 Phosphate + 995 ADP + 995 GDP + 19 tRNA(Tyr) + 36 tRNA(Ala) + 20 tRNA(Arg) + 18 tRNA(Asn) + 6 tRNA(Cys) + 22 tRNA(Gln) + 38 tRNA(Gly) + 9 tRNA(His) + 34 tRNA(Ile) + 53 tRNA(Leu) + 36 tRNA(Lys) + 10 tRNA(Met) + 21 tRNA(Phe) + 27 tRNA(Pro) + 24 tRNA(Ser) + 26 tRNA(Thr) + 3 tRNA(Trp) + 28 tRNA(Val) + 28 tRNA(Asp) + 39 tRNA (Glu) + PAS_chr1-4_0561_peptide  (cytoplasm)

15440. r_PAS_chr1-4_0566_peptide_translation
   1530 H2O + 765 ATP + 765 GTP + 17 L-Tyrosyl-tRNA(Tyr) + 15 L-Alanyl-tRNA(Ala) + 8 L-Arginyl-tRNA(Arg) + 24 L-Asparaginyl-tRNA(Asn) + 7 L-Cysteinyl-tRNA(Cys) + 14 L-Glutaminyl-tRNA(Gln) + 21 Glycyl-tRNA(Gly) + 18 L-Histidyl-tRNA(His) + 29 L-Isoleucyl-tRNA(Ile) + 42 L-Leucyl-tRNA(Leu) + 22 L-Lysine-tRNA (Lys) + 10 L-Methionyl-tRNA (Met) + 22 L-Phenylalanyl-tRNA(Phe) + 18 L-Prolyl-tRNA(Pro) + 33 L-Seryl-tRNA(Ser) + 20 L-Threonyl-tRNA(Thr) + 3 L-Tryptophanyl-tRNA(Trp) + 21 L-Valyl-tRNA(Val) + 17 L-Aspartyl-tRNA(Asp) + 21 L-Glutamyl-tRNA(Glu) -> 1530 H+ + 1530 Phosphate + 765 ADP + 765 GDP + 17 tRNA(Tyr) + 15 tRNA(Ala) + 8 tRNA(Arg) + 24 tRNA(Asn) + 7 tRNA(Cys) + 14 tRNA(Gln) + 21 tRNA(Gly) + 18 tRNA(His) + 29 tRNA(Ile) + 42 tRNA(Leu) + 22 tRNA(Lys) + 10 tRNA(Met) + 22 tRNA(Phe) + 18 tRNA(Pro) + 33 tRNA(Ser) + 20 tRNA(Thr) + 3 tRNA(Trp) + 21 tRNA(Val) + 17 tRNA(Asp) + 21 tRNA (Glu) + PAS_chr1-4_0566_peptide  (cytoplasm)

15441. r_PAS_chr1-4_0570_peptide_translation
   2154 H2O + 1077 ATP + 1077 GTP + 25 L-Tyrosyl-tRNA(Tyr) + 32 L-Alanyl-tRNA(Ala) + 18 L-Arginyl-tRNA(Arg) + 16 L-Asparaginyl-tRNA(Asn) + 9 L-Cysteinyl-tRNA(Cys) + 13 L-Glutaminyl-tRNA(Gln) + 54 Glycyl-tRNA(Gly) + 3 L-Histidyl-tRNA(His) + 47 L-Isoleucyl-tRNA(Ile) + 42 L-Leucyl-tRNA(Leu) + 27 L-Lysine-tRNA (Lys) + 19 L-Methionyl-tRNA (Met) + 45 L-Phenylalanyl-tRNA(Phe) + 17 L-Prolyl-tRNA(Pro) + 42 L-Seryl-tRNA(Ser) + 31 L-Threonyl-tRNA(Thr) + 9 L-Tryptophanyl-tRNA(Trp) + 44 L-Valyl-tRNA(Val) + 24 L-Aspartyl-tRNA(Asp) + 21 L-Glutamyl-tRNA(Glu) -> 2154 H+ + 2154 Phosphate + 1077 ADP + 1077 GDP + 25 tRNA(Tyr) + 32 tRNA(Ala) + 18 tRNA(Arg) + 16 tRNA(Asn) + 9 tRNA(Cys) + 13 tRNA(Gln) + 54 tRNA(Gly) + 3 tRNA(His) + 47 tRNA(Ile) + 42 tRNA(Leu) + 27 tRNA(Lys) + 19 tRNA(Met) + 45 tRNA(Phe) + 17 tRNA(Pro) + 42 tRNA(Ser) + 31 tRNA(Thr) + 9 tRNA(Trp) + 44 tRNA(Val) + 24 tRNA(Asp) + 21 tRNA (Glu) + PAS_chr1-4_0570_peptide  (cytoplasm)

15442. r_PAS_chr1-4_0575_peptide_translation
   366 H2O + 183 ATP + 183 GTP + 2 L-Tyrosyl-tRNA(Tyr) + 8 L-Alanyl-tRNA(Ala) + 4 L-Arginyl-tRNA(Arg) + 2 L-Asparaginyl-tRNA(Asn) + 3 L-Glutaminyl-tRNA(Gln) + 4 Glycyl-tRNA(Gly) + L-Histidyl-tRNA(His) + 6 L-Isoleucyl-tRNA(Ile) + 9 L-Leucyl-tRNA(Leu) + 9 L-Lysine-tRNA (Lys) + 2 L-Methionyl-tRNA (Met) + 6 L-Phenylalanyl-tRNA(Phe) + 7 L-Prolyl-tRNA(Pro) + 8 L-Seryl-tRNA(Ser) + 7 L-Threonyl-tRNA(Thr) + 6 L-Valyl-tRNA(Val) + L-Aspartyl-tRNA(Asp) + 6 L-Glutamyl-tRNA(Glu) -> 366 H+ + 366 Phosphate + 183 ADP + 183 GDP + 2 tRNA(Tyr) + 8 tRNA(Ala) + 4 tRNA(Arg) + 2 tRNA(Asn) + 3 tRNA(Gln) + 4 tRNA(Gly) + tRNA(His) + 6 tRNA(Ile) + 9 tRNA(Leu) + 9 tRNA(Lys) + 2 tRNA(Met) + 6 tRNA(Phe) + 7 tRNA(Pro) + 8 tRNA(Ser) + 7 tRNA(Thr) + 6 tRNA(Val) + tRNA(Asp) + 6 tRNA (Glu) + PAS_chr1-4_0575_peptide  (cytoplasm)

15443. r_PAS_chr1-4_0579_peptide_translation
   1762 H2O + 881 ATP + 881 GTP + 19 L-Tyrosyl-tRNA(Tyr) + 20 L-Alanyl-tRNA(Ala) + 25 L-Arginyl-tRNA(Arg) + 18 L-Asparaginyl-tRNA(Asn) + 5 L-Cysteinyl-tRNA(Cys) + 11 L-Glutaminyl-tRNA(Gln) + 38 Glycyl-tRNA(Gly) + 10 L-Histidyl-tRNA(His) + 24 L-Isoleucyl-tRNA(Ile) + 46 L-Leucyl-tRNA(Leu) + 20 L-Lysine-tRNA (Lys) + 8 L-Methionyl-tRNA (Met) + 18 L-Phenylalanyl-tRNA(Phe) + 20 L-Prolyl-tRNA(Pro) + 30 L-Seryl-tRNA(Ser) + 33 L-Threonyl-tRNA(Thr) + 6 L-Tryptophanyl-tRNA(Trp) + 29 L-Valyl-tRNA(Val) + 33 L-Aspartyl-tRNA(Asp) + 27 L-Glutamyl-tRNA(Glu) -> 1762 H+ + 1762 Phosphate + 881 ADP + 881 GDP + 19 tRNA(Tyr) + 20 tRNA(Ala) + 25 tRNA(Arg) + 18 tRNA(Asn) + 5 tRNA(Cys) + 11 tRNA(Gln) + 38 tRNA(Gly) + 10 tRNA(His) + 24 tRNA(Ile) + 46 tRNA(Leu) + 20 tRNA(Lys) + 8 tRNA(Met) + 18 tRNA(Phe) + 20 tRNA(Pro) + 30 tRNA(Ser) + 33 tRNA(Thr) + 6 tRNA(Trp) + 29 tRNA(Val) + 33 tRNA(Asp) + 27 tRNA (Glu) + PAS_chr1-4_0579_peptide  (cytoplasm)

15444. r_PAS_chr1-4_0593_peptide_translation
   1466 H2O + 733 ATP + 733 GTP + 12 L-Tyrosyl-tRNA(Tyr) + 37 L-Alanyl-tRNA(Ala) + 13 L-Arginyl-tRNA(Arg) + 13 L-Asparaginyl-tRNA(Asn) + 5 L-Cysteinyl-tRNA(Cys) + 9 L-Glutaminyl-tRNA(Gln) + 25 Glycyl-tRNA(Gly) + 4 L-Histidyl-tRNA(His) + 23 L-Isoleucyl-tRNA(Ile) + 31 L-Leucyl-tRNA(Leu) + 22 L-Lysine-tRNA (Lys) + 9 L-Methionyl-tRNA (Met) + 17 L-Phenylalanyl-tRNA(Phe) + 24 L-Prolyl-tRNA(Pro) + 29 L-Seryl-tRNA(Ser) + 19 L-Threonyl-tRNA(Thr) + L-Tryptophanyl-tRNA(Trp) + 27 L-Valyl-tRNA(Val) + 16 L-Aspartyl-tRNA(Asp) + 30 L-Glutamyl-tRNA(Glu) -> 1466 H+ + 1466 Phosphate + 733 ADP + 733 GDP + 12 tRNA(Tyr) + 37 tRNA(Ala) + 13 tRNA(Arg) + 13 tRNA(Asn) + 5 tRNA(Cys) + 9 tRNA(Gln) + 25 tRNA(Gly) + 4 tRNA(His) + 23 tRNA(Ile) + 31 tRNA(Leu) + 22 tRNA(Lys) + 9 tRNA(Met) + 17 tRNA(Phe) + 24 tRNA(Pro) + 29 tRNA(Ser) + 19 tRNA(Thr) + tRNA(Trp) + 27 tRNA(Val) + 16 tRNA(Asp) + 30 tRNA (Glu) + PAS_chr1-4_0593_peptide  (cytoplasm)

15445. r_PAS_chr1-4_0598_peptide_translation
   2886 H2O + 1443 ATP + 1443 GTP + 24 L-Tyrosyl-tRNA(Tyr) + 43 L-Alanyl-tRNA(Ala) + 32 L-Arginyl-tRNA(Arg) + 38 L-Asparaginyl-tRNA(Asn) + 4 L-Cysteinyl-tRNA(Cys) + 18 L-Glutaminyl-tRNA(Gln) + 41 Glycyl-tRNA(Gly) + 14 L-Histidyl-tRNA(His) + 55 L-Isoleucyl-tRNA(Ile) + 55 L-Leucyl-tRNA(Leu) + 72 L-Lysine-tRNA (Lys) + 15 L-Methionyl-tRNA (Met) + 36 L-Phenylalanyl-tRNA(Phe) + 25 L-Prolyl-tRNA(Pro) + 35 L-Seryl-tRNA(Ser) + 40 L-Threonyl-tRNA(Thr) + 12 L-Tryptophanyl-tRNA(Trp) + 53 L-Valyl-tRNA(Val) + 60 L-Aspartyl-tRNA(Asp) + 49 L-Glutamyl-tRNA(Glu) -> 2886 H+ + 2886 Phosphate + 1443 ADP + 1443 GDP + 24 tRNA(Tyr) + 43 tRNA(Ala) + 32 tRNA(Arg) + 38 tRNA(Asn) + 4 tRNA(Cys) + 18 tRNA(Gln) + 41 tRNA(Gly) + 14 tRNA(His) + 55 tRNA(Ile) + 55 tRNA(Leu) + 72 tRNA(Lys) + 15 tRNA(Met) + 36 tRNA(Phe) + 25 tRNA(Pro) + 35 tRNA(Ser) + 40 tRNA(Thr) + 12 tRNA(Trp) + 53 tRNA(Val) + 60 tRNA(Asp) + 49 tRNA (Glu) + PAS_chr1-4_0598_peptide  (cytoplasm)

15446. r_PAS_chr1-4_0601_peptide_translation
   2250 H2O + 1125 ATP + 1125 GTP + 25 L-Tyrosyl-tRNA(Tyr) + 48 L-Alanyl-tRNA(Ala) + 18 L-Arginyl-tRNA(Arg) + 26 L-Asparaginyl-tRNA(Asn) + 3 L-Cysteinyl-tRNA(Cys) + 11 L-Glutaminyl-tRNA(Gln) + 41 Glycyl-tRNA(Gly) + 5 L-Histidyl-tRNA(His) + 55 L-Isoleucyl-tRNA(Ile) + 47 L-Leucyl-tRNA(Leu) + 20 L-Lysine-tRNA (Lys) + 13 L-Methionyl-tRNA (Met) + 39 L-Phenylalanyl-tRNA(Phe) + 24 L-Prolyl-tRNA(Pro) + 39 L-Seryl-tRNA(Ser) + 39 L-Threonyl-tRNA(Thr) + 24 L-Tryptophanyl-tRNA(Trp) + 41 L-Valyl-tRNA(Val) + 19 L-Aspartyl-tRNA(Asp) + 25 L-Glutamyl-tRNA(Glu) -> 2250 H+ + 2250 Phosphate + 1125 ADP + 1125 GDP + 25 tRNA(Tyr) + 48 tRNA(Ala) + 18 tRNA(Arg) + 26 tRNA(Asn) + 3 tRNA(Cys) + 11 tRNA(Gln) + 41 tRNA(Gly) + 5 tRNA(His) + 55 tRNA(Ile) + 47 tRNA(Leu) + 20 tRNA(Lys) + 13 tRNA(Met) + 39 tRNA(Phe) + 24 tRNA(Pro) + 39 tRNA(Ser) + 39 tRNA(Thr) + 24 tRNA(Trp) + 41 tRNA(Val) + 19 tRNA(Asp) + 25 tRNA (Glu) + PAS_chr1-4_0601_peptide  (cytoplasm)

15447. r_PAS_chr1-4_0604_peptide_translation
   1402 H2O + 701 ATP + 701 GTP + 11 L-Tyrosyl-tRNA(Tyr) + 36 L-Alanyl-tRNA(Ala) + 11 L-Arginyl-tRNA(Arg) + 15 L-Asparaginyl-tRNA(Asn) + L-Cysteinyl-tRNA(Cys) + 14 L-Glutaminyl-tRNA(Gln) + 28 Glycyl-tRNA(Gly) + 8 L-Histidyl-tRNA(His) + 17 L-Isoleucyl-tRNA(Ile) + 30 L-Leucyl-tRNA(Leu) + 25 L-Lysine-tRNA (Lys) + 4 L-Methionyl-tRNA (Met) + 17 L-Phenylalanyl-tRNA(Phe) + 16 L-Prolyl-tRNA(Pro) + 16 L-Seryl-tRNA(Ser) + 24 L-Threonyl-tRNA(Thr) + 5 L-Tryptophanyl-tRNA(Trp) + 36 L-Valyl-tRNA(Val) + 22 L-Aspartyl-tRNA(Asp) + 14 L-Glutamyl-tRNA(Glu) -> 1402 H+ + 1402 Phosphate + 701 ADP + 701 GDP + 11 tRNA(Tyr) + 36 tRNA(Ala) + 11 tRNA(Arg) + 15 tRNA(Asn) + tRNA(Cys) + 14 tRNA(Gln) + 28 tRNA(Gly) + 8 tRNA(His) + 17 tRNA(Ile) + 30 tRNA(Leu) + 25 tRNA(Lys) + 4 tRNA(Met) + 17 tRNA(Phe) + 16 tRNA(Pro) + 16 tRNA(Ser) + 24 tRNA(Thr) + 5 tRNA(Trp) + 36 tRNA(Val) + 22 tRNA(Asp) + 14 tRNA (Glu) + PAS_chr1-4_0604_peptide  (cytoplasm)

15448. r_PAS_chr1-4_0608_peptide_translation
   1934 H2O + 967 ATP + 967 GTP + 16 L-Tyrosyl-tRNA(Tyr) + 35 L-Alanyl-tRNA(Ala) + 16 L-Arginyl-tRNA(Arg) + 13 L-Asparaginyl-tRNA(Asn) + 2 L-Cysteinyl-tRNA(Cys) + 16 L-Glutaminyl-tRNA(Gln) + 32 Glycyl-tRNA(Gly) + 8 L-Histidyl-tRNA(His) + 27 L-Isoleucyl-tRNA(Ile) + 49 L-Leucyl-tRNA(Leu) + 37 L-Lysine-tRNA (Lys) + 10 L-Methionyl-tRNA (Met) + 34 L-Phenylalanyl-tRNA(Phe) + 36 L-Prolyl-tRNA(Pro) + 35 L-Seryl-tRNA(Ser) + 22 L-Threonyl-tRNA(Thr) + 6 L-Tryptophanyl-tRNA(Trp) + 24 L-Valyl-tRNA(Val) + 27 L-Aspartyl-tRNA(Asp) + 38 L-Glutamyl-tRNA(Glu) -> 1934 H+ + 1934 Phosphate + 967 ADP + 967 GDP + 16 tRNA(Tyr) + 35 tRNA(Ala) + 16 tRNA(Arg) + 13 tRNA(Asn) + 2 tRNA(Cys) + 16 tRNA(Gln) + 32 tRNA(Gly) + 8 tRNA(His) + 27 tRNA(Ile) + 49 tRNA(Leu) + 37 tRNA(Lys) + 10 tRNA(Met) + 34 tRNA(Phe) + 36 tRNA(Pro) + 35 tRNA(Ser) + 22 tRNA(Thr) + 6 tRNA(Trp) + 24 tRNA(Val) + 27 tRNA(Asp) + 38 tRNA (Glu) + PAS_chr1-4_0608_peptide  (cytoplasm)

15449. r_PAS_chr1-4_0615_peptide_translation
   1270 H2O + 635 ATP + 635 GTP + 12 L-Tyrosyl-tRNA(Tyr) + 37 L-Alanyl-tRNA(Ala) + 8 L-Arginyl-tRNA(Arg) + 7 L-Asparaginyl-tRNA(Asn) + 4 L-Cysteinyl-tRNA(Cys) + 9 L-Glutaminyl-tRNA(Gln) + 38 Glycyl-tRNA(Gly) + 2 L-Histidyl-tRNA(His) + 23 L-Isoleucyl-tRNA(Ile) + 35 L-Leucyl-tRNA(Leu) + 17 L-Lysine-tRNA (Lys) + 4 L-Methionyl-tRNA (Met) + 20 L-Phenylalanyl-tRNA(Phe) + 17 L-Prolyl-tRNA(Pro) + 27 L-Seryl-tRNA(Ser) + 23 L-Threonyl-tRNA(Thr) + 16 L-Valyl-tRNA(Val) + 6 L-Aspartyl-tRNA(Asp) + 12 L-Glutamyl-tRNA(Glu) -> 1270 H+ + 1270 Phosphate + 635 ADP + 635 GDP + 12 tRNA(Tyr) + 37 tRNA(Ala) + 8 tRNA(Arg) + 7 tRNA(Asn) + 4 tRNA(Cys) + 9 tRNA(Gln) + 38 tRNA(Gly) + 2 tRNA(His) + 23 tRNA(Ile) + 35 tRNA(Leu) + 17 tRNA(Lys) + 4 tRNA(Met) + 20 tRNA(Phe) + 17 tRNA(Pro) + 27 tRNA(Ser) + 23 tRNA(Thr) + 16 tRNA(Val) + 6 tRNA(Asp) + 12 tRNA (Glu) + PAS_chr1-4_0615_peptide  (cytoplasm)

15450. r_PAS_chr1-4_0617_peptide_translation
   2434 H2O + 1217 ATP + 1217 GTP + 36 L-Tyrosyl-tRNA(Tyr) + 26 L-Alanyl-tRNA(Ala) + 29 L-Arginyl-tRNA(Arg) + 34 L-Asparaginyl-tRNA(Asn) + 6 L-Cysteinyl-tRNA(Cys) + 26 L-Glutaminyl-tRNA(Gln) + 47 Glycyl-tRNA(Gly) + 11 L-Histidyl-tRNA(His) + 29 L-Isoleucyl-tRNA(Ile) + 66 L-Leucyl-tRNA(Leu) + 35 L-Lysine-tRNA (Lys) + 7 L-Methionyl-tRNA (Met) + 33 L-Phenylalanyl-tRNA(Phe) + 20 L-Prolyl-tRNA(Pro) + 60 L-Seryl-tRNA(Ser) + 32 L-Threonyl-tRNA(Thr) + 8 L-Tryptophanyl-tRNA(Trp) + 42 L-Valyl-tRNA(Val) + 36 L-Aspartyl-tRNA(Asp) + 25 L-Glutamyl-tRNA(Glu) -> 2434 H+ + 2434 Phosphate + 1217 ADP + 1217 GDP + 36 tRNA(Tyr) + 26 tRNA(Ala) + 29 tRNA(Arg) + 34 tRNA(Asn) + 6 tRNA(Cys) + 26 tRNA(Gln) + 47 tRNA(Gly) + 11 tRNA(His) + 29 tRNA(Ile) + 66 tRNA(Leu) + 35 tRNA(Lys) + 7 tRNA(Met) + 33 tRNA(Phe) + 20 tRNA(Pro) + 60 tRNA(Ser) + 32 tRNA(Thr) + 8 tRNA(Trp) + 42 tRNA(Val) + 36 tRNA(Asp) + 25 tRNA (Glu) + PAS_chr1-4_0617_peptide  (cytoplasm)

15451. r_PAS_chr1-4_0619_peptide_translation
   6074 H2O + 3037 ATP + 3037 GTP + 50 L-Tyrosyl-tRNA(Tyr) + 92 L-Alanyl-tRNA(Ala) + 59 L-Arginyl-tRNA(Arg) + 73 L-Asparaginyl-tRNA(Asn) + 19 L-Cysteinyl-tRNA(Cys) + 54 L-Glutaminyl-tRNA(Gln) + 90 Glycyl-tRNA(Gly) + 23 L-Histidyl-tRNA(His) + 126 L-Isoleucyl-tRNA(Ile) + 174 L-Leucyl-tRNA(Leu) + 89 L-Lysine-tRNA (Lys) + 32 L-Methionyl-tRNA (Met) + 81 L-Phenylalanyl-tRNA(Phe) + 50 L-Prolyl-tRNA(Pro) + 146 L-Seryl-tRNA(Ser) + 95 L-Threonyl-tRNA(Thr) + 22 L-Tryptophanyl-tRNA(Trp) + 108 L-Valyl-tRNA(Val) + 60 L-Aspartyl-tRNA(Asp) + 75 L-Glutamyl-tRNA(Glu) -> 6074 H+ + 6074 Phosphate + 3037 ADP + 3037 GDP + 50 tRNA(Tyr) + 92 tRNA(Ala) + 59 tRNA(Arg) + 73 tRNA(Asn) + 19 tRNA(Cys) + 54 tRNA(Gln) + 90 tRNA(Gly) + 23 tRNA(His) + 126 tRNA(Ile) + 174 tRNA(Leu) + 89 tRNA(Lys) + 32 tRNA(Met) + 81 tRNA(Phe) + 50 tRNA(Pro) + 146 tRNA(Ser) + 95 tRNA(Thr) + 22 tRNA(Trp) + 108 tRNA(Val) + 60 tRNA(Asp) + 75 tRNA (Glu) + PAS_chr1-4_0619_peptide  (cytoplasm)

15452. r_PAS_chr1-4_0632_peptide_translation
   3930 H2O + 1965 ATP + 1965 GTP + 20 L-Tyrosyl-tRNA(Tyr) + 104 L-Alanyl-tRNA(Ala) + 41 L-Arginyl-tRNA(Arg) + 50 L-Asparaginyl-tRNA(Asn) + 11 L-Cysteinyl-tRNA(Cys) + 25 L-Glutaminyl-tRNA(Gln) + 79 Glycyl-tRNA(Gly) + 19 L-Histidyl-tRNA(His) + 62 L-Isoleucyl-tRNA(Ile) + 89 L-Leucyl-tRNA(Leu) + 68 L-Lysine-tRNA (Lys) + 16 L-Methionyl-tRNA (Met) + 28 L-Phenylalanyl-tRNA(Phe) + 53 L-Prolyl-tRNA(Pro) + 65 L-Seryl-tRNA(Ser) + 57 L-Threonyl-tRNA(Thr) + 2 L-Tryptophanyl-tRNA(Trp) + 90 L-Valyl-tRNA(Val) + 45 L-Aspartyl-tRNA(Asp) + 58 L-Glutamyl-tRNA(Glu) -> 3930 H+ + 3930 Phosphate + 1965 ADP + 1965 GDP + 20 tRNA(Tyr) + 104 tRNA(Ala) + 41 tRNA(Arg) + 50 tRNA(Asn) + 11 tRNA(Cys) + 25 tRNA(Gln) + 79 tRNA(Gly) + 19 tRNA(His) + 62 tRNA(Ile) + 89 tRNA(Leu) + 68 tRNA(Lys) + 16 tRNA(Met) + 28 tRNA(Phe) + 53 tRNA(Pro) + 65 tRNA(Ser) + 57 tRNA(Thr) + 2 tRNA(Trp) + 90 tRNA(Val) + 45 tRNA(Asp) + 58 tRNA (Glu) + PAS_chr1-4_0632_peptide  (cytoplasm)

15453. r_PAS_chr1-4_0644_peptide_translation
   2750 H2O + 1375 ATP + 1375 GTP + 17 L-Tyrosyl-tRNA(Tyr) + 36 L-Alanyl-tRNA(Ala) + 25 L-Arginyl-tRNA(Arg) + 44 L-Asparaginyl-tRNA(Asn) + 5 L-Cysteinyl-tRNA(Cys) + 36 L-Glutaminyl-tRNA(Gln) + 35 Glycyl-tRNA(Gly) + 12 L-Histidyl-tRNA(His) + 65 L-Isoleucyl-tRNA(Ile) + 69 L-Leucyl-tRNA(Leu) + 58 L-Lysine-tRNA (Lys) + 11 L-Methionyl-tRNA (Met) + 25 L-Phenylalanyl-tRNA(Phe) + 34 L-Prolyl-tRNA(Pro) + 52 L-Seryl-tRNA(Ser) + 40 L-Threonyl-tRNA(Thr) + 40 L-Valyl-tRNA(Val) + 42 L-Aspartyl-tRNA(Asp) + 41 L-Glutamyl-tRNA(Glu) -> 2750 H+ + 2750 Phosphate + 1375 ADP + 1375 GDP + 17 tRNA(Tyr) + 36 tRNA(Ala) + 25 tRNA(Arg) + 44 tRNA(Asn) + 5 tRNA(Cys) + 36 tRNA(Gln) + 35 tRNA(Gly) + 12 tRNA(His) + 65 tRNA(Ile) + 69 tRNA(Leu) + 58 tRNA(Lys) + 11 tRNA(Met) + 25 tRNA(Phe) + 34 tRNA(Pro) + 52 tRNA(Ser) + 40 tRNA(Thr) + 40 tRNA(Val) + 42 tRNA(Asp) + 41 tRNA (Glu) + PAS_chr1-4_0644_peptide  (cytoplasm)

15454. r_PAS_chr1-4_0645_peptide_translation
   2210 H2O + 1105 ATP + 1105 GTP + 19 L-Tyrosyl-tRNA(Tyr) + 32 L-Alanyl-tRNA(Ala) + 28 L-Arginyl-tRNA(Arg) + 22 L-Asparaginyl-tRNA(Asn) + 5 L-Cysteinyl-tRNA(Cys) + 24 L-Glutaminyl-tRNA(Gln) + 29 Glycyl-tRNA(Gly) + 10 L-Histidyl-tRNA(His) + 35 L-Isoleucyl-tRNA(Ile) + 54 L-Leucyl-tRNA(Leu) + 47 L-Lysine-tRNA (Lys) + 9 L-Methionyl-tRNA (Met) + 27 L-Phenylalanyl-tRNA(Phe) + 31 L-Prolyl-tRNA(Pro) + 37 L-Seryl-tRNA(Ser) + 32 L-Threonyl-tRNA(Thr) + 7 L-Tryptophanyl-tRNA(Trp) + 39 L-Valyl-tRNA(Val) + 32 L-Aspartyl-tRNA(Asp) + 33 L-Glutamyl-tRNA(Glu) -> 2210 H+ + 2210 Phosphate + 1105 ADP + 1105 GDP + 19 tRNA(Tyr) + 32 tRNA(Ala) + 28 tRNA(Arg) + 22 tRNA(Asn) + 5 tRNA(Cys) + 24 tRNA(Gln) + 29 tRNA(Gly) + 10 tRNA(His) + 35 tRNA(Ile) + 54 tRNA(Leu) + 47 tRNA(Lys) + 9 tRNA(Met) + 27 tRNA(Phe) + 31 tRNA(Pro) + 37 tRNA(Ser) + 32 tRNA(Thr) + 7 tRNA(Trp) + 39 tRNA(Val) + 32 tRNA(Asp) + 33 tRNA (Glu) + PAS_chr1-4_0645_peptide  (cytoplasm)

15455. r_PAS_chr1-4_0659_peptide_translation
   686 H2O + 343 ATP + 343 GTP + 5 L-Tyrosyl-tRNA(Tyr) + 20 L-Alanyl-tRNA(Ala) + 3 L-Arginyl-tRNA(Arg) + 4 L-Asparaginyl-tRNA(Asn) + 2 L-Cysteinyl-tRNA(Cys) + L-Glutaminyl-tRNA(Gln) + 14 Glycyl-tRNA(Gly) + L-Histidyl-tRNA(His) + 11 L-Isoleucyl-tRNA(Ile) + 11 L-Leucyl-tRNA(Leu) + 12 L-Lysine-tRNA (Lys) + 2 L-Methionyl-tRNA (Met) + 8 L-Phenylalanyl-tRNA(Phe) + 12 L-Prolyl-tRNA(Pro) + 10 L-Seryl-tRNA(Ser) + 12 L-Threonyl-tRNA(Thr) + 2 L-Tryptophanyl-tRNA(Trp) + 22 L-Valyl-tRNA(Val) + 11 L-Aspartyl-tRNA(Asp) + 8 L-Glutamyl-tRNA(Glu) -> 686 H+ + 686 Phosphate + 343 ADP + 343 GDP + 5 tRNA(Tyr) + 20 tRNA(Ala) + 3 tRNA(Arg) + 4 tRNA(Asn) + 2 tRNA(Cys) + tRNA(Gln) + 14 tRNA(Gly) + tRNA(His) + 11 tRNA(Ile) + 11 tRNA(Leu) + 12 tRNA(Lys) + 2 tRNA(Met) + 8 tRNA(Phe) + 12 tRNA(Pro) + 10 tRNA(Ser) + 12 tRNA(Thr) + 2 tRNA(Trp) + 22 tRNA(Val) + 11 tRNA(Asp) + 8 tRNA (Glu) + PAS_chr1-4_0659_peptide  (cytoplasm)

15456. r_PAS_chr1-4_0663_peptide_translation
   1106 H2O + 553 ATP + 553 GTP + 7 L-Tyrosyl-tRNA(Tyr) + 21 L-Alanyl-tRNA(Ala) + 11 L-Arginyl-tRNA(Arg) + 17 L-Asparaginyl-tRNA(Asn) + 2 L-Cysteinyl-tRNA(Cys) + 11 L-Glutaminyl-tRNA(Gln) + 13 Glycyl-tRNA(Gly) + 3 L-Histidyl-tRNA(His) + 15 L-Isoleucyl-tRNA(Ile) + 38 L-Leucyl-tRNA(Leu) + 20 L-Lysine-tRNA (Lys) + 7 L-Methionyl-tRNA (Met) + 13 L-Phenylalanyl-tRNA(Phe) + 9 L-Prolyl-tRNA(Pro) + 24 L-Seryl-tRNA(Ser) + 11 L-Threonyl-tRNA(Thr) + 3 L-Tryptophanyl-tRNA(Trp) + 20 L-Valyl-tRNA(Val) + 13 L-Aspartyl-tRNA(Asp) + 18 L-Glutamyl-tRNA(Glu) -> 1106 H+ + 1106 Phosphate + 553 ADP + 553 GDP + 7 tRNA(Tyr) + 21 tRNA(Ala) + 11 tRNA(Arg) + 17 tRNA(Asn) + 2 tRNA(Cys) + 11 tRNA(Gln) + 13 tRNA(Gly) + 3 tRNA(His) + 15 tRNA(Ile) + 38 tRNA(Leu) + 20 tRNA(Lys) + 7 tRNA(Met) + 13 tRNA(Phe) + 9 tRNA(Pro) + 24 tRNA(Ser) + 11 tRNA(Thr) + 3 tRNA(Trp) + 20 tRNA(Val) + 13 tRNA(Asp) + 18 tRNA (Glu) + PAS_chr1-4_0663_peptide  (cytoplasm)

15457. r_PAS_chr1-4_0669_peptide_translation
   762 H2O + 381 ATP + 381 GTP + 8 L-Tyrosyl-tRNA(Tyr) + 5 L-Alanyl-tRNA(Ala) + 8 L-Arginyl-tRNA(Arg) + 6 L-Asparaginyl-tRNA(Asn) + 4 L-Cysteinyl-tRNA(Cys) + 5 L-Glutaminyl-tRNA(Gln) + 10 Glycyl-tRNA(Gly) + 7 L-Histidyl-tRNA(His) + 20 L-Isoleucyl-tRNA(Ile) + 17 L-Leucyl-tRNA(Leu) + 16 L-Lysine-tRNA (Lys) + 5 L-Methionyl-tRNA (Met) + 6 L-Phenylalanyl-tRNA(Phe) + 10 L-Prolyl-tRNA(Pro) + 16 L-Seryl-tRNA(Ser) + 12 L-Threonyl-tRNA(Thr) + L-Tryptophanyl-tRNA(Trp) + 8 L-Valyl-tRNA(Val) + 15 L-Aspartyl-tRNA(Asp) + 11 L-Glutamyl-tRNA(Glu) -> 762 H+ + 762 Phosphate + 381 ADP + 381 GDP + 8 tRNA(Tyr) + 5 tRNA(Ala) + 8 tRNA(Arg) + 6 tRNA(Asn) + 4 tRNA(Cys) + 5 tRNA(Gln) + 10 tRNA(Gly) + 7 tRNA(His) + 20 tRNA(Ile) + 17 tRNA(Leu) + 16 tRNA(Lys) + 5 tRNA(Met) + 6 tRNA(Phe) + 10 tRNA(Pro) + 16 tRNA(Ser) + 12 tRNA(Thr) + tRNA(Trp) + 8 tRNA(Val) + 15 tRNA(Asp) + 11 tRNA (Glu) + PAS_chr1-4_0669_peptide  (cytoplasm)

15458. r_PAS_chr1-4_0673_peptide_translation
   1062 H2O + 531 ATP + 531 GTP + 16 L-Tyrosyl-tRNA(Tyr) + 16 L-Alanyl-tRNA(Ala) + 6 L-Arginyl-tRNA(Arg) + 8 L-Asparaginyl-tRNA(Asn) + 4 L-Cysteinyl-tRNA(Cys) + 5 L-Glutaminyl-tRNA(Gln) + 12 Glycyl-tRNA(Gly) + 7 L-Histidyl-tRNA(His) + 27 L-Isoleucyl-tRNA(Ile) + 35 L-Leucyl-tRNA(Leu) + 13 L-Lysine-tRNA (Lys) + 5 L-Methionyl-tRNA (Met) + 21 L-Phenylalanyl-tRNA(Phe) + 8 L-Prolyl-tRNA(Pro) + 26 L-Seryl-tRNA(Ser) + 10 L-Threonyl-tRNA(Thr) + 7 L-Tryptophanyl-tRNA(Trp) + 24 L-Valyl-tRNA(Val) + 7 L-Aspartyl-tRNA(Asp) + 8 L-Glutamyl-tRNA(Glu) -> 1062 H+ + 1062 Phosphate + 531 ADP + 531 GDP + 16 tRNA(Tyr) + 16 tRNA(Ala) + 6 tRNA(Arg) + 8 tRNA(Asn) + 4 tRNA(Cys) + 5 tRNA(Gln) + 12 tRNA(Gly) + 7 tRNA(His) + 27 tRNA(Ile) + 35 tRNA(Leu) + 13 tRNA(Lys) + 5 tRNA(Met) + 21 tRNA(Phe) + 8 tRNA(Pro) + 26 tRNA(Ser) + 10 tRNA(Thr) + 7 tRNA(Trp) + 24 tRNA(Val) + 7 tRNA(Asp) + 8 tRNA (Glu) + PAS_chr1-4_0673_peptide  (cytoplasm)

15459. r_PAS_chr1-4_0675_peptide_translation
   1870 H2O + 935 ATP + 935 GTP + 25 L-Tyrosyl-tRNA(Tyr) + 23 L-Alanyl-tRNA(Ala) + 18 L-Arginyl-tRNA(Arg) + 26 L-Asparaginyl-tRNA(Asn) + 4 L-Cysteinyl-tRNA(Cys) + 16 L-Glutaminyl-tRNA(Gln) + 20 Glycyl-tRNA(Gly) + 12 L-Histidyl-tRNA(His) + 31 L-Isoleucyl-tRNA(Ile) + 37 L-Leucyl-tRNA(Leu) + 41 L-Lysine-tRNA (Lys) + 8 L-Methionyl-tRNA (Met) + 30 L-Phenylalanyl-tRNA(Phe) + 17 L-Prolyl-tRNA(Pro) + 41 L-Seryl-tRNA(Ser) + 25 L-Threonyl-tRNA(Thr) + 3 L-Tryptophanyl-tRNA(Trp) + 29 L-Valyl-tRNA(Val) + 32 L-Aspartyl-tRNA(Asp) + 29 L-Glutamyl-tRNA(Glu) -> 1870 H+ + 1870 Phosphate + 935 ADP + 935 GDP + 25 tRNA(Tyr) + 23 tRNA(Ala) + 18 tRNA(Arg) + 26 tRNA(Asn) + 4 tRNA(Cys) + 16 tRNA(Gln) + 20 tRNA(Gly) + 12 tRNA(His) + 31 tRNA(Ile) + 37 tRNA(Leu) + 41 tRNA(Lys) + 8 tRNA(Met) + 30 tRNA(Phe) + 17 tRNA(Pro) + 41 tRNA(Ser) + 25 tRNA(Thr) + 3 tRNA(Trp) + 29 tRNA(Val) + 32 tRNA(Asp) + 29 tRNA (Glu) + PAS_chr1-4_0675_peptide  (cytoplasm)

15460. r_PAS_chr1-4_0685_peptide_translation
   2974 H2O + 1487 ATP + 1487 GTP + 37 L-Tyrosyl-tRNA(Tyr) + 53 L-Alanyl-tRNA(Ala) + 30 L-Arginyl-tRNA(Arg) + 28 L-Asparaginyl-tRNA(Asn) + 5 L-Cysteinyl-tRNA(Cys) + 11 L-Glutaminyl-tRNA(Gln) + 52 Glycyl-tRNA(Gly) + 11 L-Histidyl-tRNA(His) + 63 L-Isoleucyl-tRNA(Ile) + 78 L-Leucyl-tRNA(Leu) + 36 L-Lysine-tRNA (Lys) + 22 L-Methionyl-tRNA (Met) + 54 L-Phenylalanyl-tRNA(Phe) + 23 L-Prolyl-tRNA(Pro) + 54 L-Seryl-tRNA(Ser) + 43 L-Threonyl-tRNA(Thr) + 19 L-Tryptophanyl-tRNA(Trp) + 64 L-Valyl-tRNA(Val) + 34 L-Aspartyl-tRNA(Asp) + 26 L-Glutamyl-tRNA(Glu) -> 2974 H+ + 2974 Phosphate + 1487 ADP + 1487 GDP + 37 tRNA(Tyr) + 53 tRNA(Ala) + 30 tRNA(Arg) + 28 tRNA(Asn) + 5 tRNA(Cys) + 11 tRNA(Gln) + 52 tRNA(Gly) + 11 tRNA(His) + 63 tRNA(Ile) + 78 tRNA(Leu) + 36 tRNA(Lys) + 22 tRNA(Met) + 54 tRNA(Phe) + 23 tRNA(Pro) + 54 tRNA(Ser) + 43 tRNA(Thr) + 19 tRNA(Trp) + 64 tRNA(Val) + 34 tRNA(Asp) + 26 tRNA (Glu) + PAS_chr1-4_0685_peptide  (cytoplasm)

15461. r_PAS_chr1-4_0696_peptide_translation
   2382 H2O + 1191 ATP + 1191 GTP + 20 L-Tyrosyl-tRNA(Tyr) + 29 L-Alanyl-tRNA(Ala) + 30 L-Arginyl-tRNA(Arg) + 29 L-Asparaginyl-tRNA(Asn) + 9 L-Cysteinyl-tRNA(Cys) + 14 L-Glutaminyl-tRNA(Gln) + 32 Glycyl-tRNA(Gly) + 15 L-Histidyl-tRNA(His) + 24 L-Isoleucyl-tRNA(Ile) + 58 L-Leucyl-tRNA(Leu) + 56 L-Lysine-tRNA (Lys) + 13 L-Methionyl-tRNA (Met) + 31 L-Phenylalanyl-tRNA(Phe) + 25 L-Prolyl-tRNA(Pro) + 39 L-Seryl-tRNA(Ser) + 28 L-Threonyl-tRNA(Thr) + 8 L-Tryptophanyl-tRNA(Trp) + 39 L-Valyl-tRNA(Val) + 37 L-Aspartyl-tRNA(Asp) + 59 L-Glutamyl-tRNA(Glu) -> 2382 H+ + 2382 Phosphate + 1191 ADP + 1191 GDP + 20 tRNA(Tyr) + 29 tRNA(Ala) + 30 tRNA(Arg) + 29 tRNA(Asn) + 9 tRNA(Cys) + 14 tRNA(Gln) + 32 tRNA(Gly) + 15 tRNA(His) + 24 tRNA(Ile) + 58 tRNA(Leu) + 56 tRNA(Lys) + 13 tRNA(Met) + 31 tRNA(Phe) + 25 tRNA(Pro) + 39 tRNA(Ser) + 28 tRNA(Thr) + 8 tRNA(Trp) + 39 tRNA(Val) + 37 tRNA(Asp) + 59 tRNA (Glu) + PAS_chr1-4_0696_peptide  (cytoplasm)

15462. r_PAS_chr1-4_0697_peptide_translation
   822 H2O + 411 ATP + 411 GTP + 4 L-Tyrosyl-tRNA(Tyr) + 8 L-Alanyl-tRNA(Ala) + 10 L-Arginyl-tRNA(Arg) + 16 L-Asparaginyl-tRNA(Asn) + L-Cysteinyl-tRNA(Cys) + 8 L-Glutaminyl-tRNA(Gln) + 16 Glycyl-tRNA(Gly) + 2 L-Histidyl-tRNA(His) + 18 L-Isoleucyl-tRNA(Ile) + 24 L-Leucyl-tRNA(Leu) + 13 L-Lysine-tRNA (Lys) + 4 L-Methionyl-tRNA (Met) + 7 L-Phenylalanyl-tRNA(Phe) + 7 L-Prolyl-tRNA(Pro) + 14 L-Seryl-tRNA(Ser) + 10 L-Threonyl-tRNA(Thr) + 3 L-Tryptophanyl-tRNA(Trp) + 16 L-Valyl-tRNA(Val) + 11 L-Aspartyl-tRNA(Asp) + 13 L-Glutamyl-tRNA(Glu) -> 822 H+ + 822 Phosphate + 411 ADP + 411 GDP + 4 tRNA(Tyr) + 8 tRNA(Ala) + 10 tRNA(Arg) + 16 tRNA(Asn) + tRNA(Cys) + 8 tRNA(Gln) + 16 tRNA(Gly) + 2 tRNA(His) + 18 tRNA(Ile) + 24 tRNA(Leu) + 13 tRNA(Lys) + 4 tRNA(Met) + 7 tRNA(Phe) + 7 tRNA(Pro) + 14 tRNA(Ser) + 10 tRNA(Thr) + 3 tRNA(Trp) + 16 tRNA(Val) + 11 tRNA(Asp) + 13 tRNA (Glu) + PAS_chr1-4_0697_peptide  (cytoplasm)

15463. r_PAS_chr1-4_0703_peptide_translation
   2462 H2O + 1231 ATP + 1231 GTP + 13 L-Tyrosyl-tRNA(Tyr) + 26 L-Alanyl-tRNA(Ala) + 29 L-Arginyl-tRNA(Arg) + 25 L-Asparaginyl-tRNA(Asn) + 12 L-Cysteinyl-tRNA(Cys) + 27 L-Glutaminyl-tRNA(Gln) + 25 Glycyl-tRNA(Gly) + 13 L-Histidyl-tRNA(His) + 37 L-Isoleucyl-tRNA(Ile) + 61 L-Leucyl-tRNA(Leu) + 55 L-Lysine-tRNA (Lys) + 10 L-Methionyl-tRNA (Met) + 30 L-Phenylalanyl-tRNA(Phe) + 31 L-Prolyl-tRNA(Pro) + 54 L-Seryl-tRNA(Ser) + 31 L-Threonyl-tRNA(Thr) + 9 L-Tryptophanyl-tRNA(Trp) + 39 L-Valyl-tRNA(Val) + 41 L-Aspartyl-tRNA(Asp) + 47 L-Glutamyl-tRNA(Glu) -> 2462 H+ + 2462 Phosphate + 1231 ADP + 1231 GDP + 13 tRNA(Tyr) + 26 tRNA(Ala) + 29 tRNA(Arg) + 25 tRNA(Asn) + 12 tRNA(Cys) + 27 tRNA(Gln) + 25 tRNA(Gly) + 13 tRNA(His) + 37 tRNA(Ile) + 61 tRNA(Leu) + 55 tRNA(Lys) + 10 tRNA(Met) + 30 tRNA(Phe) + 31 tRNA(Pro) + 54 tRNA(Ser) + 31 tRNA(Thr) + 9 tRNA(Trp) + 39 tRNA(Val) + 41 tRNA(Asp) + 47 tRNA (Glu) + PAS_chr1-4_0703_peptide  (cytoplasm)

15464. r_PAS_chr2-1_0011_peptide_translation
   2670 H2O + 1335 ATP + 1335 GTP + 17 L-Tyrosyl-tRNA(Tyr) + 29 L-Alanyl-tRNA(Ala) + 26 L-Arginyl-tRNA(Arg) + 30 L-Asparaginyl-tRNA(Asn) + 8 L-Cysteinyl-tRNA(Cys) + 22 L-Glutaminyl-tRNA(Gln) + 44 Glycyl-tRNA(Gly) + 18 L-Histidyl-tRNA(His) + 49 L-Isoleucyl-tRNA(Ile) + 80 L-Leucyl-tRNA(Leu) + 56 L-Lysine-tRNA (Lys) + 8 L-Methionyl-tRNA (Met) + 28 L-Phenylalanyl-tRNA(Phe) + 23 L-Prolyl-tRNA(Pro) + 62 L-Seryl-tRNA(Ser) + 33 L-Threonyl-tRNA(Thr) + 5 L-Tryptophanyl-tRNA(Trp) + 37 L-Valyl-tRNA(Val) + 45 L-Aspartyl-tRNA(Asp) + 47 L-Glutamyl-tRNA(Glu) -> 2670 H+ + 2670 Phosphate + 1335 ADP + 1335 GDP + 17 tRNA(Tyr) + 29 tRNA(Ala) + 26 tRNA(Arg) + 30 tRNA(Asn) + 8 tRNA(Cys) + 22 tRNA(Gln) + 44 tRNA(Gly) + 18 tRNA(His) + 49 tRNA(Ile) + 80 tRNA(Leu) + 56 tRNA(Lys) + 8 tRNA(Met) + 28 tRNA(Phe) + 23 tRNA(Pro) + 62 tRNA(Ser) + 33 tRNA(Thr) + 5 tRNA(Trp) + 37 tRNA(Val) + 45 tRNA(Asp) + 47 tRNA (Glu) + PAS_chr2-1_0011_peptide  (cytoplasm)

15465. r_PAS_chr2-1_0014_peptide_translation
   1674 H2O + 837 ATP + 837 GTP + 9 L-Tyrosyl-tRNA(Tyr) + 28 L-Alanyl-tRNA(Ala) + 24 L-Arginyl-tRNA(Arg) + 12 L-Asparaginyl-tRNA(Asn) + L-Cysteinyl-tRNA(Cys) + 16 L-Glutaminyl-tRNA(Gln) + 31 Glycyl-tRNA(Gly) + 13 L-Histidyl-tRNA(His) + 23 L-Isoleucyl-tRNA(Ile) + 34 L-Leucyl-tRNA(Leu) + 30 L-Lysine-tRNA (Lys) + 2 L-Methionyl-tRNA (Met) + 28 L-Phenylalanyl-tRNA(Phe) + 29 L-Prolyl-tRNA(Pro) + 29 L-Seryl-tRNA(Ser) + 18 L-Threonyl-tRNA(Thr) + 7 L-Tryptophanyl-tRNA(Trp) + 23 L-Valyl-tRNA(Val) + 30 L-Aspartyl-tRNA(Asp) + 31 L-Glutamyl-tRNA(Glu) -> 1674 H+ + 1674 Phosphate + 837 ADP + 837 GDP + 9 tRNA(Tyr) + 28 tRNA(Ala) + 24 tRNA(Arg) + 12 tRNA(Asn) + tRNA(Cys) + 16 tRNA(Gln) + 31 tRNA(Gly) + 13 tRNA(His) + 23 tRNA(Ile) + 34 tRNA(Leu) + 30 tRNA(Lys) + 2 tRNA(Met) + 28 tRNA(Phe) + 29 tRNA(Pro) + 29 tRNA(Ser) + 18 tRNA(Thr) + 7 tRNA(Trp) + 23 tRNA(Val) + 30 tRNA(Asp) + 31 tRNA (Glu) + PAS_chr2-1_0014_peptide  (cytoplasm)